Phosphatidylcholine Biosynthesis PC(20:0/22:0) (SMP0087033, PW088052)

Organism: Rattus norvegicus
Category: Metabolite Pathway / Metabolic
Propagated by homology from PW015454

Summary
Phosphatidylcholines (PC) are a class of phospholipids that incorporate a phosphocholine headgroup into a diacylglycerol backbone. They are the most abundant phospholipid in eukaryotic cell membranes and has both structural and signalling roles. In eukaryotes, there exist two phosphatidylcholine biosynthesis pathways: the Kennedy pathway and the methylation pathway. The Kennedy pathway begins with the direct phosphorylation of free choline into phosphocholine followed by conversion into CDP-choline and subsequently phosphatidylcholine. It is the major synthesis route in animals. The methylation pathway involves the 3 successive methylations of phosphatidylethanolamine to form phosphatidylcholine. The first reaction of the Kennedy pathway involves the cytosol-localized enzyme choline/ethanolamine kinase catalyzing the conversion of choline into phosphocholine. Second, choline-phosphate cytidylyltransferase, localized to the endoplasmic reticulum membrane, catalyzes the conversion of phosphocholine to CDP-choline. Last, choline/ethanolaminephosphotransferase catalyzes phosphatidylcholine biosynthesis from CDP-choline. It requires either magnesium or manganese ions as cofactors. A parallel Kennedy pathway forms phosphatidylethanolamine from ethanolamine - the only difference being a different enzyme, ethanolamine-phosphate cytidylyltransferase, catalyzing the second step. Phosphatidylethanolamine is also synthesized from phosphatidylserine in the mitochondrial membrane by phosphatidylserine decarboxylase. Phosphatidylethanolamine funnels into the methylation pathway in which phosphatidylethanolamine N-methyltransferase (PEMT) then catalyzes three sequential N-methylation steps to convert phosphatidylethanolamine to phosphatidylcholine. PEMT uses S-adenosyl-L-methionine as a methyl donor.

Reactions
1. Ethanolamine + Adenosine triphosphate => Adenosine diphosphate + Hydrogen Ion + O-Phosphoethanolamine; catalyst: Choline/ethanolamine kinase (Chka); EC 2.7.1.82
2. Cytidine triphosphate + O-Phosphoethanolamine => CDP-Ethanolamine + Pyrophosphate; catalyst: Ethanolamine-phosphate cytidylyltransferase (Pcyt2); EC 2.7.7.14
3. CDP-Ethanolamine + DG(20:0/22:0/0:0) => Cytidine monophosphate + PE(20:0/22:0); catalyst: Cholinephosphotransferase 1 (Chpt1)
4. Transport: PE(20:0/22:0) [Endoplasmic Reticulum Membrane] => PE(20:0/22:0) [Mitochondrial membrane]
5. Transport: PE(20:0/22:0) [Mitochondrial Inner Membrane] => PE(20:0/22:0) [Mitochondrial membrane]
6. PE(20:0/22:0) + S-Adenosylmethionine => S-Adenosylhomocysteine + PE-NMe(20:0/22:0); catalyst: Phosphatidylethanolamine N-methyltransferase (Pemt)
7. PE-NMe(20:0/22:0) + S-Adenosylmethionine => S-Adenosylhomocysteine + PE-NMe2(20:0/22:0); catalyst: Phosphatidylethanolamine N-methyltransferase (Pemt); EC 2.1.1.71
8. PE-NMe2(20:0/22:0) + S-Adenosylmethionine => S-Adenosylhomocysteine + PC(20:0/22:0); catalyst: Phosphatidylethanolamine N-methyltransferase (Pemt); EC 2.1.1.71
9. Transport: PC(20:0/22:0) [Endoplasmic Reticulum Membrane] => PC(20:0/22:0) [Mitochondrial membrane]
10. Choline + Adenosine triphosphate => Adenosine diphosphate + Phosphorylcholine; catalyst: Choline/ethanolamine kinase (Chka)
11. Cytidine triphosphate + Phosphorylcholine => CDP-Choline + Pyrophosphate; catalyst: Choline-phosphate cytidylyltransferase (Pcyt1a); EC 2.7.7.15
12. CDP-Choline + DG(20:0/22:0/0:0) => Cytidine monophosphate + PC(20:0/22:0) + Hydrogen Ion; catalyst: Cholinephosphotransferase 1 (Chpt1)
13. PS(20:0/22:0) => Carbon dioxide + PE(20:0/22:0); catalyst: Phosphatidylserine decarboxylase proenzyme, mitochondrial (Pisd)

Proteins
Phosphatidylethanolamine N-methyltransferase (Pemt, Q08388); Phosphatidylserine decarboxylase proenzyme, mitochondrial (Pisd, D3ZAW2); Choline-phosphate cytidylyltransferase A (Pcyt1a, P19836); Ethanolamine-phosphate cytidylyltransferase (Pcyt2, O88637); Choline kinase alpha (Chka, Q01134); Cholinephosphotransferase 1 (Chpt1, Q66H21)

Metabolites
Adenosine diphosphate; Adenosine triphosphate; CDP-Choline; CDP-Ethanolamine; Carbon dioxide; Choline; Cytidine monophosphate; Cytidine triphosphate; DG(20:0/22:0/0:0); Ethanolamine; Hydrogen Ion; O-Phosphoethanolamine; PC(20:0/22:0); PE(20:0/22:0); PE-NMe(20:0/22:0); PE-NMe2(20:0/22:0); PS(20:0/22:0); Phosphorylcholine; Pyrophosphate; S-Adenosylhomocysteine; S-Adenosylmethionine

References
PMID 10493918, PMID 15489334, PMID 22673903, PMID 2166941, PMID 8381041